Cardiolipin Biosynthesis CL(18:1(9Z)/22:5(7Z,10Z,13Z,16Z,19Z)/16:1(9Z)/18:2(9Z,12Z)) (SMP0293561)

Organism: Mus musculus
Category: Metabolite Pathway / Metabolic

Summary:
Cardiolipin (CL) is an important component of the inner mitochondrial membrane where it constitutes about 20% of the total lipid composition. It is essential for the optimal function of numerous enzymes that are involved in mitochondrial energy metabolism (Wikipedia). Cardiolipin biosynthesis occurs mainly in the mitochondria, but there also exists an alternative synthesis route for CDP-diacylglycerol that takes place in the endoplasmic reticulum. This second route may supplement this pathway. All membrane-localized enzymes are coloured dark green in the image. First, dihydroxyacetone phosphate (or glycerone phosphate) from glycolysis is used by the cytosolic enzyme glycerol-3-phosphate dehydrogenase [NAD(+)] to synthesize sn-glycerol 3-phosphate. Second, the mitochondrial outer membrane enzyme glycerol-3-phosphate acyltransferase esterifies an acyl-group to the sn-1 position of sn-glycerol 3-phosphate to form 1-acyl-sn-glycerol 3-phosphate (lysophosphatidic acid or LPA). Third, the enzyme 1-acyl-sn-glycerol-3-phosphate acyltransferase converts LPA into phosphatidic acid (PA or 1,2-diacyl-sn-glycerol 3-phosphate) by esterifying an acyl-group to the sn-2 position of the glycerol backbone. PA is then transferred to the inner mitochondrial membrane to continue cardiolipin synthesis. Fourth, magnesium-dependent phosphatidate cytidylyltransferase catalyzes the conversion of PA into CDP-diacylglycerol. Fifth, CDP-diacylglycerol--glycerol-3-phosphate 3-phosphatidyltransferase synthesizes phosphatidylglycerophosphate (PGP). Sixth, phosphatidylglycerophosphatase and protein-tyrosine phosphatase dephosphorylates PGP to form phosphatidylglycerol (PG). Last, cardiolipin synthase catalyzes the synthesis of cardiolipin by transferring a phosphatidyl group from a second CDP-diacylglycerol to PG. It requires a divalent metal cation cofactor.

Reactions among these elements:
1. Dihydroxyacetone phosphate + NADH => Glycerol 3-phosphate + NAD; catalysed by Glycerol-3-phosphate dehydrogenase [NAD(+)], cytoplasmic (Gpd1)
2. Oleoyl-CoA + Glycerol 3-phosphate => Coenzyme A + LysoPA(18:1(9Z)/0:0); catalysed by Glycerol-3-phosphate acyltransferase (Gpam), glycerol-3-phosphate acyltransferase
3. LysoPA(18:1(9Z)/0:0) + Clupanodonoyl-CoA => PA(18:1(9Z)/22:5(7Z,10Z,13Z,16Z,19Z)) + Coenzyme A; catalysed by 1-Acyl-sn-glycerol-3-phosphate acyltransferase epsilon (Agpat5)
4. Cytidine triphosphate + PA(18:1(9Z)/22:5(7Z,10Z,13Z,16Z,19Z)) => Pyrophosphate + CDP-DG(18:1(9Z)/22:5(7Z,10Z,13Z,16Z,19Z)); catalysed by Phosphatidate cytidylyltransferase 2 (Cds2)
5. CDP-DG(18:1(9Z)/22:5(7Z,10Z,13Z,16Z,19Z)) + Glycerol 3-phosphate => PGP(18:1(9Z)/22:5(7Z,10Z,13Z,16Z,19Z)) + Cytidine monophosphate; catalysed by CDP-diacylglycerol--glycerol-3-phosphate 3-phosphatidyltransferase, mitochondrial (Pgs1)

Proteins:
Glycerol-3-phosphate dehydrogenase [NAD(+)], cytoplasmic (Gpd1, P13707); Glycerol-3-phosphate dehydrogenase [NAD(+)], cytoplasmic (Gpd1, Q5DTS5); 1-Acyl-sn-glycerol-3-phosphate acyltransferase epsilon (Agpat5, Q9D1E8); 1-acyl-sn-glycerol-3-phosphate acyltransferase epsilon (Agpat5, Q8CGN6); Phosphatidate cytidylyltransferase 2 (Cds2, Q99L43); Phosphatidate cytidylyltransferase 2 (Cds2, Q6NSU1); CDP-diacylglycerol--glycerol-3-phosphate 3-phosphatidyltransferase, mitochondrial (Pgs1, Q8BHF7); CDP-diacylglycerol--glycerol-3-phosphate 3-phosphatidyltransferase, mitochondrial (Pgs1, Q8R4R7); Phosphatidylglycerophosphatase and protein-tyrosine phosphatase 1 (Ptpmt1, Q66GT5); Phosphatidylglycerophosphatase and protein-tyrosine phosphatase 1 (Ptpmt1, Q9D622); Glycerol-3-phosphate acyltransferase; Cardiolipin synthase

Genes in the diagram:
Gpam, Crls1

Metabolites:
CDP-DG(16:1(9Z)/18:2(9Z,12Z)); CDP-DG(18:1(9Z)/22:5(7Z,10Z,13Z,16Z,19Z)); Clupanodonoyl-CoA; Coenzyme A; Cytidine monophosphate; Cytidine triphosphate; Dihydroxyacetone phosphate; Glycerol 3-phosphate; Hydrogen Ion; LysoPA(18:1(9Z)/0:0); NAD; NADH; Oleoyl-CoA; PA(18:1(9Z)/22:5(7Z,10Z,13Z,16Z,19Z)); PG(16:0/16:0); PGP(18:1(9Z)/22:5(7Z,10Z,13Z,16Z,19Z)); Phosphate; Pyrophosphate; Water

References:
PMID 3027100, PMID 3755721, PMID 3015943, PMID 1721057, PMID 16682971, PMID 16141072